AGORA2 Fusobacterium periodonticum 1 1 41FAA: Lysine metabolism
Organism: Fusobacterium periodonticum 1 1 41FAA
12 reactions and 5 genes.

reaction | equation | compartment | EC | gene rule | PMID
3-aminobutyryl-CoA ammonia-lyase | L-3-Aminobutyryl-CoA + H+ => crotonoyl-CoA(4-) + Ammonium | cytosol | 4.3.1.14 | - | -
N-acetyl-L,L-diaminopimelate deacetylase | H2O + N6-Acetyl-LL-2,6-diaminoheptanedioate <=> LL-2,6-Diaminoheptanedioate + Acetate | cytosol | 3.5.1.47 | 469621.3.peg.833 | -
L-2-Amino-6-oxopimelate conversion to 2,3,4,5-Tetrahydrodipicolinate (spontaneous) | L-2-Amino-6-oxopimelate => H2O + H+ + 2,3,4,5-Tetrahydrodipicolinate | cytosol | - | - | -
Lysine 2,3-aminomutase (EC 5.4.3.2) | L-lysine <=> (3S)-3,6-Diaminohexanoate | cytosol | 5.4.3.2 | 469621.3.peg.2037 | -
(3S)-3,6-Diaminohexanoate 5,6-aminomutase | (3S)-3,6-Diaminohexanoate <=> (3S,5S)-3,5-Diaminocaproate | cytosol | 5.4.3.3 | 469621.3.peg.2033 and 469621.3.peg.2034 | -
L-3,5-diaminohexanoate dehydrogenase | (3S,5S)-3,5-Diaminocaproate + H2O + NAD+ <=> 3-keto-5-aminohexanoate + 2 H+ + NADH + Ammonium | cytosol | 1.4.1.11 | - | -
lysine decarboxylase | H+ + L-lysine => 1,5-Diaminopentane + CO2 | cytosol | 4.1.1.18 | 469621.3.peg.1377 | -
Cadaverine aminotranferase | 1,5-Diaminopentane + 2-Oxoglutarate => L-glutamate + H2O + H+ + Piperideine | cytosol | - | - | -
5-aminopentanoate:2-oxoglutarate aminotransferase | 5-Aminopentanoate + 2-Oxoglutarate <=> L-glutamate + 5-Oxopentanoate | cytosol | 2.6.1.48 | - | -
glutarate-semialdehyde:NAD+ oxidoreductase | H2O + NAD+ + 5-Oxopentanoate <=> Glutarate + 2 H+ + NADH | cytosol | 1.2.1.20 | - | -
glutaryl-CoA synthetase | ATP + CoA + Glutarate => ADP + glutaryl-CoA(5-) + phosphate | cytosol | 6.2.1.6 | - | -
Piperideine dehydrogenase | 2 H2O + NAD+ + Piperideine => 5-Aminopentanoate + H+ + NADH | cytosol | 1.5.1 | - | -

Genes: 469621.3.peg.2033, 469621.3.peg.2034, 469621.3.peg.833, 469621.3.peg.2037, 469621.3.peg.1377